Glyoxylate and dicarboxylate metabolism in Acinetobacter sp. N54.MGS-139
Subsystem of 1637509.0 (lanl/friendlyNets), a genome-scale metabolic model of Acinetobacter sp. N54.MGS-139. It holds 12 reactions and 16 genes.
The model file names no subsystems; reactions are grouped by the subsystem or pathway that their identifiers have in BiGG, VMH, KEGG or MetaCyc, so a group may be only a fragment of its pathway.

1. (R)-Glycerate:NAD+ oxidoreductase, EC 1.1.1.60
   NAD + Glycerate <=> Tartronate semialdehyde + NADH + H+  (cytosol)
   Genes: WP_017482395.1 or WP_017482154.1

2. hydroxypyruvate aldose-ketose-isomerase, EC 5.3.1.22
   Hydroxypyruvate <=> Tartronate semialdehyde  (cytosol)
   Genes: WP_017387608.1

3. (R)-Glycerate:NADP+ oxidoreductase, EC 1.1.1.60
   NADP + Glycerate <=> NADPH + H+ + Tartronate semialdehyde  (cytosol)
   Genes: WP_017482395.1 or WP_017482154.1

4. isocitrate glyoxylate-lyase (succinate-forming), EC 4.1.3.1
   Isocitrate <=> Succinate + Glyoxalate  (cytosol)
   Genes: WP_002117581.1

5. Glycolate:NADP+ oxidoreductase, EC 1.1.1.26, 1.1.1.79
   Glycolate + NADP <=> NADPH + Glyoxalate + H+  (cytosol)
   Genes: WP_017398569.1 or WP_017398569.1

6. Glycolate:NAD+ oxidoreductase, EC 1.1.1.26, 1.1.1.29, 1.1.99.14
   NAD + Glycolate <=> NADH + Glyoxalate + H+  (cytosol)
   Genes: WP_017398569.1

7. 4-hydroxy-2-oxoglutarate glyoxylate-lyase (pyruvate-forming), EC 4.1.3.16, 4.1.3.42
   4-Hydroxy-2-oxoglutarate <=> Pyruvate + Glyoxalate  (cytosol)
   Genes: WP_009390833.1 and WP_009390833.1

8. hydrogen-peroxide:hydrogen-peroxide oxidoreductase, EC 1.11.1.21, 1.11.1.6
   2 H2O + O2 => 2 H2O2  (cytosol)
   Genes: WP_080612909.1 or WP_032005644.1

9. 10-Formyltetrahydrofolate amidohydrolase, EC 3.5.1.10
   H2O + 10-Formyltetrahydrofolate => Formate + H+ + Tetrahydrofolate  (cytosol)
   Genes: WP_005066088.1

10. Formate:NAD+ oxidoreductase, EC 1.17.1.9, 1.2.1.2
   NAD + Formate => NADH + CO2  (cytosol)
   Genes: WP_068541764.1

11. L-Glutamate:ferredoxin oxidoreductase (transaminating), EC 1.4.7.1
   2 Oxidizedferredoxin + 2 L-Glutamate <=> 2 Reducedferredoxin + 2-Oxoglutarate + L-Glutamine + 2 H+  (cytosol)
   Genes: WP_017480927.1

12. 2-Phosphoglycolate phosphohydrolase, EC 3.1.3.18
   2-Phosphoglycolate + H2O => Phosphate + Glycolate  (cytosol)
   Genes: WP_080613005.1 or WP_080613005.1 or WP_005079234.1 or WP_005079407.1 or WP_005066675.1 or WP_002120346.1